D-Glutamine and D-glutamate metabolism in Candidatus Kinetoplastibacterium blastocrithidii TCC012E
Subsystem of Path2Models BMID000000142680, a genome-scale metabolic model of Candidatus Kinetoplastibacterium blastocrithidii TCC012E. It holds 2 reactions and 2 genes.
The model assigns no subsystems; reactions are grouped by the KEGG pathway of their KEGG reaction, so a group may be only a fragment of its pathway. Arrows are two-way because the pipeline did not curate directions.

1. UDP-N-acetylmuramoyl-L-alanine:D-glutamate ligase(ADP-forming), EC 6.3.2.9
   H(+) + ADP + phosphate + UDP-N-acetylmuramoyl-L-alanyl-D-glutamate(4-) <-> UDP-N-acetylmuramoyl-L-alaninate(3-) + ATP + D-glutamate  (intracellular)
   Genes: BCUE_0868

2. UDP-N-acetylmuramate:L-alanine ligase (ADP-forming), EC 6.3.2.8
   H(+) + UDP-N-acetylmuramoyl-L-alaninate(3-) + ADP + phosphate <-> ATP + L-alanine zwitterion + UDP-N-acetyl-alpha-D-muramate  (intracellular)
   Genes: BCUE_0866